One subsystem of GCA_009680455.1 (dienerlab/2026_strain_course), a genome-scale metabolic model of an organism or community that the file does not name: 82 reactions and 17 genes.

1. ATP:D-glucose 6-phosphotransferase, EC 2.7.1.1, 2.7.1.2
   ATP + D-Glucose -> H+ + ADP + D-glucose-6-phosphate  (cytosol)
   Genes: WKRD01000015_1_10

2. D-glucose-6-phosphate aldose-ketose-isomerase, EC 5.3.1.9
   D-glucose-6-phosphate <-> D-fructose-6-phosphate  (cytosol)
   Genes: WKRD01000001_1_353 or WKRD01000005_1_249

3. beta-D-Glucose 6-phosphate ketol-isomerase, EC 5.3.1.9
   beta-D-Glucose 6-phosphate <-> D-fructose-6-phosphate  (cytosol)
   Genes: WKRD01000001_1_353 or WKRD01000005_1_249

4. alpha-D-Glucose 6-phosphate ketol-isomerase, EC 5.3.1.9
   D-glucose-6-phosphate <-> beta-D-Glucose 6-phosphate  (cytosol)
   Genes: WKRD01000001_1_353 or WKRD01000005_1_249

5. 2-phospho-D-glycerate hydro-lyase (phosphoenolpyruvate-forming), EC 4.2.1.11
   2-Phospho-D-glycerate <-> H2O + Phosphoenolpyruvate  (cytosol)
   Genes: WKRD01000002_1_259

6. ATP:pyruvate 2-O-phosphotransferase, EC 2.7.1.40
   H+ + ADP + Phosphoenolpyruvate -> Pyruvate + ATP  (cytosol)
   Genes: WKRD01000007_1_201

7. (S)-Lactate:NAD+ oxidoreductase, EC 1.1.1.27
   NAD + L-Lactate <-> H+ + Pyruvate + NADH  (cytosol)
   Genes: WKRD01000003_1_269 or WKRD01000006_1_85

8. (R)-Lactate:NAD+ oxidoreductase, EC 1.1.1.28
   NAD + D-Lactate <-> H+ + Pyruvate + NADH  (cytosol)
   Genes: WKRD01000001_1_241

9. GTP:pyruvate 2-O-phosphotransferase, EC 2.7.1.40
   H+ + Phosphoenolpyruvate + GDP -> Pyruvate + GTP  (cytosol)
   Genes: WKRD01000007_1_201

10. CTP:pyruvate 2-O-phosphotransferase, EC 2.7.1.40
   H+ + Phosphoenolpyruvate + CDP -> Pyruvate + CTP  (cytosol)
   Genes: WKRD01000007_1_201

11. UTP:pyruvate 2-O-phosphotransferase, EC 2.7.1.40
   H+ + UDP + Phosphoenolpyruvate -> Pyruvate + UTP  (cytosol)
   Genes: WKRD01000007_1_201

12. ITP:pyruvate 2-O-phosphotransferase, EC 2.7.1.40
   H+ + Phosphoenolpyruvate + IDP -> Pyruvate + ITP  (cytosol)
   Genes: WKRD01000007_1_201

13. ITP:D-glucose 6-phosphotransferase, EC 2.7.1.1, 2.7.1.2
   D-Glucose + ITP -> H+ + D-glucose-6-phosphate + IDP  (cytosol)
   Genes: WKRD01000015_1_10

14. ITP:D-fructose 6-phosphotransferase, EC 2.7.1.1, 2.7.1.2
   ITP + D-Fructose -> H+ + IDP + D-fructose-6-phosphate  (cytosol)
   Genes: WKRD01000015_1_10

15. ITP:D-mannose 6-phosphotransferase, EC 2.7.1.1, 2.7.1.2
   ITP + D-Mannose -> H+ + IDP + D-mannose-6-phosphate  (cytosol)
   Genes: WKRD01000015_1_10

16. ITP:D-glucosamine 6-phosphotransferase, EC 2.7.1.1, 2.7.1.2
   ITP + GLUM -> H+ + IDP + D-Glucosamine phosphate  (cytosol)
   Genes: WKRD01000015_1_10

17. ITP:D-hexose 6-phosphotransferase, EC 2.7.1.1, 2.7.1.2
   ITP + D-Hexose -> IDP + D-Hexose 6-phosphate  (cytosol)
   Genes: WKRD01000015_1_10

18. ITP:D-hexose 6-phosphotransferase, EC 2.7.1.1, 2.7.1.2
   ITP + Sorbitol -> H+ + IDP + Sorbitol 6-phosphate  (cytosol)
   Genes: WKRD01000015_1_10

19. ITP:D-glucose 6-phosphotransferase, EC 2.7.1.1, 2.7.1.2
   ITP + ALPHA-D-GLUCOSE -> H+ + IDP + 6-O-phosphonato-alpha-D-glucopyranose  (cytosol)
   Genes: WKRD01000015_1_10

20. alpha-D-Glucose 6-phosphate ketol-isomerase, EC 5.3.1.9
   6-O-phosphonato-alpha-D-glucopyranose <-> 6-O-phosphonato-beta-D-fructofuranose  (cytosol)
   Genes: WKRD01000001_1_353 or WKRD01000005_1_249

21. ITP:D-glucose 6-phosphotransferase, EC 2.7.1.1, 2.7.1.2
   beta-D-Glucose + ITP -> H+ + IDP + beta-D-Glucose 6-phosphate  (cytosol)
   Genes: WKRD01000015_1_10

22. ITP:D-fructose 6-phosphotransferase, EC 2.7.1.1, 2.7.1.2
   ITP + D-Fructose -> H+ + IDP + 6-O-phosphonato-beta-D-fructofuranose  (cytosol)
   Genes: WKRD01000015_1_10

23. ITP:D-mannose 6-phosphotransferase, EC 2.7.1.1, 2.7.1.2
   ITP + ALPHA-D-MANNOSE -> H+ + IDP + D-mannose-6-phosphate  (cytosol)
   Genes: WKRD01000015_1_10

24. ITP:D-mannose 6-phosphotransferase, EC 2.7.1.1, 2.7.1.2
   ITP + beta-D-Mannose -> H+ + IDP + D-mannose-6-phosphate  (cytosol)
   Genes: WKRD01000015_1_10

25. ITP:D-glucosamine 6-phosphotransferase, EC 2.7.1.1, 2.7.1.2
   ITP + beta-D-Glucosamine -> H+ + IDP + D-Glucosamine phosphate  (cytosol)
   Genes: WKRD01000015_1_10

26. dATP:pyruvate 2-O-phosphotransferase, EC 2.7.1.40
   H+ + Phosphoenolpyruvate + dADP -> Pyruvate + dATP  (cytosol)
   Genes: WKRD01000007_1_201

27. dATP:D-glucose 6-phosphotransferase, EC 2.7.1.1, 2.7.1.2
   D-Glucose + dATP -> H+ + D-glucose-6-phosphate + dADP  (cytosol)
   Genes: WKRD01000015_1_10

28. dATP:D-fructose 6-phosphotransferase, EC 2.7.1.1, 2.7.1.2
   D-Fructose + dATP -> H+ + D-fructose-6-phosphate + dADP  (cytosol)
   Genes: WKRD01000015_1_10

29. dATP:D-mannose 6-phosphotransferase, EC 2.7.1.1, 2.7.1.2
   dATP + D-Mannose -> H+ + D-mannose-6-phosphate + dADP  (cytosol)
   Genes: WKRD01000015_1_10

30. dATP:D-glucosamine 6-phosphotransferase, EC 2.7.1.1, 2.7.1.2
   dATP + GLUM -> H+ + D-Glucosamine phosphate + dADP  (cytosol)
   Genes: WKRD01000015_1_10

31. dATP:D-hexose 6-phosphotransferase, EC 2.7.1.1, 2.7.1.2
   dATP + D-Hexose -> dADP + D-Hexose 6-phosphate  (cytosol)
   Genes: WKRD01000015_1_10

32. dATP:D-hexose 6-phosphotransferase, EC 2.7.1.1, 2.7.1.2
   dATP + Sorbitol -> H+ + dADP + Sorbitol 6-phosphate  (cytosol)
   Genes: WKRD01000015_1_10

33. dATP:D-glucose 6-phosphotransferase, EC 2.7.1.1, 2.7.1.2
   dATP + ALPHA-D-GLUCOSE -> H+ + dADP + 6-O-phosphonato-alpha-D-glucopyranose  (cytosol)
   Genes: WKRD01000015_1_10

34. dATP:D-glucose 6-phosphotransferase, EC 2.7.1.1, 2.7.1.2
   beta-D-Glucose + dATP -> H+ + dADP + beta-D-Glucose 6-phosphate  (cytosol)
   Genes: WKRD01000015_1_10

35. dATP:D-fructose 6-phosphotransferase, EC 2.7.1.1, 2.7.1.2
   D-Fructose + dATP -> H+ + dADP + 6-O-phosphonato-beta-D-fructofuranose  (cytosol)
   Genes: WKRD01000015_1_10

36. dATP:D-mannose 6-phosphotransferase, EC 2.7.1.1, 2.7.1.2
   dATP + ALPHA-D-MANNOSE -> H+ + D-mannose-6-phosphate + dADP  (cytosol)
   Genes: WKRD01000015_1_10

37. dATP:D-mannose 6-phosphotransferase, EC 2.7.1.1, 2.7.1.2
   dATP + beta-D-Mannose -> H+ + D-mannose-6-phosphate + dADP  (cytosol)
   Genes: WKRD01000015_1_10

38. dATP:D-glucosamine 6-phosphotransferase, EC 2.7.1.1, 2.7.1.2
   dATP + beta-D-Glucosamine -> H+ + D-Glucosamine phosphate + dADP  (cytosol)
   Genes: WKRD01000015_1_10

39. dGTP:pyruvate 2-O-phosphotransferase, EC 2.7.1.40
   H+ + Phosphoenolpyruvate + dGDP -> Pyruvate + dGTP  (cytosol)
   Genes: WKRD01000007_1_201

40. NTP:pyruvate O2-phosphotransferase, EC 2.7.1.40
   H+ + Phosphoenolpyruvate + NDP -> Pyruvate + NTP  (cytosol)
   Genes: WKRD01000007_1_201

41. Ethanol:NAD+ oxidoreductase, EC 1.1.1.1
   NAD + Ethanol <-> H+ + NADH + Acetaldehyde  (cytosol)
   Genes: WKRD01000002_1_371 or WKRD01000004_1_43 or WKRD01000014_1_19

42. acetaldehyde:NAD+ oxidoreductase (CoA-acetylating), EC 1.2.1.10
   NAD + CoA + Acetaldehyde <-> H+ + NADH + Acetyl-CoA  (cytosol)
   Genes: WKRD01000002_1_371

43. acetyl-CoA:phosphate acetyltransferase, EC 2.3.1.8
   Phosphate + Acetyl-CoA <-> CoA + Acetylphosphate  (cytosol)
   Genes: WKRD01000005_1_207

44. ATP:D-fructose 6-phosphotransferase, EC 2.7.1.1, 2.7.1.2
   ATP + D-Fructose -> H+ + ADP + D-fructose-6-phosphate  (cytosol)
   Genes: WKRD01000015_1_10

45. Glycerol:NAD+ oxidoreductase, EC 1.1.1.1
   NAD + Glycerol <-> H+ + NADH + D-Glyceraldehyde  (cytosol)
   Genes: WKRD01000002_1_371 or WKRD01000004_1_164 or WKRD01000004_1_43 or WKRD01000014_1_19

46. D-Glyceraldehyde-3-phosphate:NAD+ oxidoreductase(phosphorylating), EC 1.2.1.12
   Phosphate + NAD + Glyceraldehyde3-phosphate <-> H+ + NADH + 1,3-Bisphospho-D-glycerate  (cytosol)
   Genes: WKRD01000007_1_144

47. ATP:3-phospho-D-glycerate 1-phosphotransferase, EC 2.7.2.3
   ATP + 3-Phosphoglycerate <-> ADP + 1,3-Bisphospho-D-glycerate  (cytosol)
   Genes: WKRD01000007_1_145

48. 3-phospho-D-glycerate 1,2-phosphomutase, EC 5.4.2.11
   H+ + 1,3-Bisphospho-D-glycerate -> DPG  (cytosol)

49. 2,3-bisphospho-D-glycerate 2-phosphohydrolase, EC 5.4.2.11
   H2O + DPG -> Phosphate + 2 H+ + 3-Phosphoglycerate  (cytosol)

50. 2-Phospho-D-glycerate 2,3-phosphomutase, EC 5.4.2.12
   2-Phospho-D-glycerate <-> 3-Phosphoglycerate  (cytosol)
   Genes: WKRD01000007_1_147

51. butanal:NAD+ oxidoreductase (CoA-acylating), EC 1.2.1.10
   NAD + CoA + Butanal <-> H+ + NADH + Butyryl-CoA  (cytosol)
   Genes: WKRD01000002_1_371

52. ATP:D-mannose 6-phosphotransferase, EC 2.7.1.1, 2.7.1.2
   ATP + D-Mannose -> H+ + ADP + D-mannose-6-phosphate  (cytosol)
   Genes: WKRD01000015_1_10

53. D-Ribulose-5-phosphate 3-epimerase, EC 5.1.3.1
   D-Ribulose5-phosphate <-> D-Xylulose5-phosphate  (cytosol)
   Genes: WKRD01000002_1_130

54. ATP:beta-D-glucose 6-phosphotransferase, EC 2.7.1.1, 2.7.1.2
   beta-D-Glucose + ATP -> H+ + ADP + beta-D-Glucose 6-phosphate  (cytosol)
   Genes: WKRD01000015_1_10

55. ATP:D-glucosamine 6-phosphotransferase, EC 2.7.1.1, 2.7.1.2
   ATP + GLUM -> H+ + ADP + D-Glucosamine phosphate  (cytosol)
   Genes: WKRD01000015_1_10

56. Retinol:NAD+ oxidoreductase, EC 1.1.1.1
   NAD + Retinol <-> H+ + NADH + Retinal  (cytosol)
   Genes: WKRD01000002_1_371 or WKRD01000004_1_43 or WKRD01000014_1_19

57. (R)-Mevalonate:NAD+ oxidoreductase, EC 1.1.1.1
   NADH + Mevaldate -> NAD + Mevalonic acid  (cytosol)
   Genes: WKRD01000002_1_371 or WKRD01000004_1_43 or WKRD01000014_1_19

58. Propane-1,3-diol:NAD+ 1-oxidoreductase, EC 1.1.1.1
   H+ + NADH + Propanal <-> NAD + Optal  (cytosol)
   Genes: WKRD01000002_1_371 or WKRD01000004_1_43 or WKRD01000014_1_19

59. Phenylethylalcohol:NAD+ oxidoreductase, EC 1.1.1.1
   NAD + 2-phenylethanol <-> H+ + NADH + alpha-Tolualdehyde  (cytosol)
   Genes: WKRD01000002_1_371 or WKRD01000004_1_43 or WKRD01000014_1_19

60. ATP:D-hexose 6-phosphotransferase, EC 2.7.1.1, 2.7.1.2
   ATP + D-Hexose -> ADP + D-Hexose 6-phosphate  (cytosol)
   Genes: WKRD01000015_1_10

61. ATP:D-hexose 6-phosphotransferase, EC 2.7.1.1, 2.7.1.2
   ATP + Sorbitol -> H+ + ADP + Sorbitol 6-phosphate  (cytosol)
   Genes: WKRD01000015_1_10

62. 3-Mercaptolactate:NAD+ oxidoreductase, EC 1.1.1.27
   NAD + 3-Mercaptolactate <-> H+ + NADH + Mercaptopyruvate  (cytosol)
   Genes: WKRD01000003_1_269 or WKRD01000006_1_85

63. 3-Phospho-D-erythronate hydro-lyase, EC 4.2.1.11
   3-Phospho-D-erythronate <-> H2O + Phosphoenol-4-deoxy-3-tetrulosonate  (cytosol)
   Genes: WKRD01000002_1_259

64. 4-Hydroxyphenylethanol:NAD+ oxidoreductase, EC 1.1.1.1
   NAD + Tyrosol <-> H+ + NADH + 4-Hydroxyphenylacetaldehyde  (cytosol)
   Genes: WKRD01000002_1_371 or WKRD01000004_1_43 or WKRD01000014_1_19

65. rxn03282, EC 1.1.1.1
   NAD + 5beta-Cholestane-3alpha,7alpha,26-triol <-> H+ + NADH + 3alpha,7alpha-Dihydroxy-5beta-cholestan-26-al  (cytosol)
   Genes: WKRD01000002_1_371 or WKRD01000004_1_43 or WKRD01000014_1_19

66. 3,4-Dihydroxyphenylethyleneglycol:NAD+ oxidoreductase, EC 1.1.1.1
   NAD + 3,4-Dihydroxyphenylethyleneglycol <-> H+ + NADH + 3,4-Dihydroxymandelaldehyde  (cytosol)
   Genes: WKRD01000002_1_371 or WKRD01000004_1_43 or WKRD01000014_1_19

67. 3-Methylbutanol:NAD(P) oxidoreductase, EC 1.1.1.1
   NAD + Isoamyl alcohol <-> H+ + NADH + 3-Methylbutanal  (cytosol)
   Genes: WKRD01000002_1_371 or WKRD01000004_1_43 or WKRD01000014_1_19

68. 1-hydroxymethylnaphthalene:NAD+ oxidoreductase, EC 1.1.1.1
   NAD + 1-Naphthalenemethanol <-> H+ + NADH + 1-Naphthaldehyde  (cytosol)
   Genes: WKRD01000002_1_371 or WKRD01000004_1_43 or WKRD01000014_1_19

69. (2-naphthyl)methanol:NAD+ oxidoreductase, EC 1.1.1.1
   NAD + (2-Naphthyl)methanol <-> H+ + NADH + 2-Naphthaldehyde  (cytosol)
   Genes: WKRD01000002_1_371 or WKRD01000004_1_43 or WKRD01000014_1_19

70. Trichloroethanol:NAD+ oxidoreductase, EC 1.1.1.1
   H+ + NADH + Chloral hydrate -> H2O + NAD + Trichloroethanol  (cytosol)
   Genes: WKRD01000002_1_371 or WKRD01000004_1_43 or WKRD01000014_1_19

71. alcophosphamide:NAD+ oxidoreductase, EC 1.1.1.1
   H+ + NADH + Aldophosphamide <-> NAD + Alcophosphamide  (cytosol)
   Genes: WKRD01000002_1_371 or WKRD01000004_1_43 or WKRD01000014_1_19

72. 2-phenyl-1,3-propanediol monocarbamate:NAD+ oxidoreductase, EC 1.1.1.1
   NAD + 2-Phenyl-1,3-propanediol monocarbamate <-> H+ + NADH + 3-Carbamoyl-2-phenylpropionaldehyde  (cytosol)
   Genes: WKRD01000002_1_371 or WKRD01000004_1_43 or WKRD01000014_1_19

73. 4-hydroxy-5-phenyltetrahydro-1,3-oxazin-2-one:NAD+ oxidoreductase, EC 1.1.1.1
   NAD + 4-Hydroxy-5-phenyltetrahydro-1,3-oxazin-2-one <-> H+ + NADH + 5-Phenyl-1,3-oxazinane-2,4-dione  (cytosol)
   Genes: WKRD01000002_1_371 or WKRD01000004_1_43 or WKRD01000014_1_19

74. trans-3-Chloro-2-propene-1-ol:NAD+ oxidoreductase, EC 1.1.1.1
   NAD + trans-3-Chloro-2-propene-1-ol <-> H+ + NADH + 3-Chloroallyl aldehyde  (cytosol)
   Genes: WKRD01000002_1_371 or WKRD01000004_1_43 or WKRD01000014_1_19

75. cis-3-Chloro-2-propene-1-ol:NAD+ oxidoreductase, EC 1.1.1.1
   NAD + cis-3-Chloro-2-propene-1-ol <-> H+ + NADH + cis-3-Chloroallyl aldehyde  (cytosol)
   Genes: WKRD01000002_1_371 or WKRD01000004_1_43 or WKRD01000014_1_19

76. ATP:D-fructose 6-phosphotransferase, EC 2.7.1.1, 2.7.1.2
   ATP + D-Fructose -> H+ + ADP + 6-O-phosphonato-beta-D-fructofuranose  (cytosol)
   Genes: WKRD01000015_1_10

77. ATP:D-mannose 6-phosphotransferase, EC 2.7.1.1, 2.7.1.2
   ATP + ALPHA-D-MANNOSE -> H+ + ADP + D-mannose-6-phosphate  (cytosol)
   Genes: WKRD01000015_1_10

78. ATP:D-mannose 6-phosphotransferase, EC 2.7.1.1, 2.7.1.2
   ATP + beta-D-Mannose -> H+ + ADP + D-mannose-6-phosphate  (cytosol)
   Genes: WKRD01000015_1_10

79. ATP:alpha-D-glucose 6-phosphotransferase, EC 2.7.1.1, 2.7.1.2
   ATP + ALPHA-D-GLUCOSE -> H+ + ADP + 6-O-phosphonato-alpha-D-glucopyranose  (cytosol)
   Genes: WKRD01000015_1_10

80. ATP:D-glucosamine 6-phosphotransferase, EC 2.7.1.1, 2.7.1.2
   ATP + beta-D-Glucosamine -> H+ + ADP + D-Glucosamine phosphate  (cytosol)
   Genes: WKRD01000015_1_10

81. ATP:D-fructose 6-phosphotransferase, EC 2.7.1.1, 2.7.1.2
   ATP + FRUCTOSE -> H+ + ADP + 6-O-phosphonato-beta-D-fructofuranose  (cytosol)
   Genes: WKRD01000015_1_10

82. Ribulose Phosphate 3 Epimerase, EC 5.1.3.1
   L-ribulose-5-phosphate <-> L-Xylulose 5-phosphate  (cytosol)
   Genes: WKRD01000002_1_130

Genes: WKRD01000007_1_201, WKRD01000002_1_371, WKRD01000005_1_207, WKRD01000015_1_10, WKRD01000002_1_259, WKRD01000003_1_269, WKRD01000006_1_85, WKRD01000001_1_241, WKRD01000004_1_43, WKRD01000014_1_19, WKRD01000001_1_353, WKRD01000005_1_249, WKRD01000004_1_164, WKRD01000007_1_144, WKRD01000007_1_145, WKRD01000007_1_147, WKRD01000002_1_130

Subsystem: heterolactic fermentation